One subsystem of SRR9220002.asm1 (Gibbons-Lab/2021_microbiome_course_data), a genome-scale metabolic model of an organism or community that the file does not name: 21 reactions and 10 genes.
The model file names no subsystems; reactions are grouped by the subsystem or pathway that their identifiers have in BiGG, VMH, KEGG or MetaCyc, so a group may be only a fragment of its pathway.

- 2 trans 4 cis decadienoyl CoA + H+ + NADPH → Trans-Dec-2-enoyl-CoA + NADP+ in the cytosol. 2 4 dienoyl CoA reductase, encoded by k141_2_55.
- H+ + NADPH + O2 + Stearoyl-CoA (n-C18:0CoA) → 2 H2O + NADP+ + Octadecenoyl-CoA (n-C18:1CoA) in the cytosol. Stearoyl CoA desaturase  n C180CoA   n C181CoA (EC 1.14.19.1), no gene assigned.
- H2O + Linoleic coenzyme A → CoA + H+ + Linoleic acid (all cis C18:2) n-6 in the cytosol. Linoleoyl-CoA hydrolase (18:2(9Z,12Z)) (EC 3.1.2.2), encoded by k141_7_57.
- ATP + CoA + Tetradecenoate (n-C14:1) → AMP + Diphosphate + Tetradecenoyl-CoA (n-C14:1CoA) in the cytosol. Fatty acid  CoA ligase  tetradecenoate (EC 6.2.1.3), encoded by k141_16_4 or k141_19_46 or k141_28_295 or k141_28_358 or k141_28_481.
- ATP + CoA + Hexanoate (n-C6:0) → AMP + Hexanoyl-CoA (n-C6:0CoA) + Diphosphate in the cytosol. Fatty acid  CoA ligase  hexanoate, no gene assigned.
- H2O + Vaccenyl coenzyme A → CoA + H+ + Vaccenic acid in the cytosol. Palmitoyl Coenzyme A Hydrolase, encoded by k141_7_57.
- H+ + Malonyl CoA → Acetyl-CoA + CO2 in the cytosol. Malonyl-CoA Decarboxylase cytoplasmic (EC 4.1.1.9), encoded by k141_5_195 and k141_5_196.
- Acetyl-CoA + 8 H+ + 3 Malonyl CoA + 6 NADPH → 3 CO2 + 4 CoA + 2 H2O + 6 NADP+ + Octanoate (n-C8:0) in the cytosol. Fatty acid synthase  n C80   lumped reaction (EC 2.3.1.85), encoded by k141_5_197.
- 3 H+ + Malonyl CoA + 2 NADPH + Octanoate (n-C8:0) → CO2 + CoA + Decanoate (n-C10:0) + H2O + 2 NADP+ in the cytosol. Fatty acid synthase  n C100 (EC 2.3.1.85), encoded by k141_5_197.
- Decanoate (n-C10:0) + 3 H+ + Malonyl CoA + 2 NADPH → CO2 + CoA + Dodecanoate (n-C12:0) + H2O + 2 NADP+ in the cytosol. Fatty acid synthase  n C120 (EC 2.3.1.85), encoded by k141_5_197.
- Dodecanoate (n-C12:0) + 3 H+ + Malonyl CoA + 2 NADPH → CO2 + CoA + H2O + 2 NADP+ + Tetradecanoate (n-C14:0) in the cytosol. Fatty acid synthase  n C140 (EC 2.3.1.85), encoded by k141_5_197.
- 3 H+ + Malonyl CoA + 2 NADPH + Tetradecanoate (n-C14:0) → CO2 + CoA + H2O + Hexadecanoate (n-C16:0) + 2 NADP+ in the cytosol. Fatty acid synthase  n C160 (EC 2.3.1.85), encoded by k141_5_197.
- 3 H+ + Hexadecanoate (n-C16:0) + Malonyl CoA + 2 NADPH → CO2 + CoA + H2O + 2 NADP+ + Octadecanoate (n-C18:0) in the cytosol. Fatty acid synthase  n C180 (EC 2.3.1.85), encoded by k141_5_197.
- 4 H+ + Hexadecanoate (n-C16:0) + Malonyl CoA + 3 NADPH + O2 → CO2 + CoA + 3 H2O + 3 NADP+ + Octadecenoate (n-C18:1) in the cytosol. Fatty acid synthase  n C181, encoded by k141_5_197.
- 4 H+ + Malonyl CoA + 3 NADPH + O2 + Tetradecanoate (n-C14:0) → CO2 + CoA + 3 H2O + Hexadecenoate (n-C16:1) + 3 NADP+ in the cytosol. Fatty acid synthase  n C161, encoded by k141_5_197.
- ATP + 8 CoA + 6 FAD + 7 H2O + Hexadecenoate (n-C16:1) + 7 NAD+ → 8 Acetyl-CoA + AMP + 6 FADH2 + 7 H+ + 7 NADH + Diphosphate in the cytosol. FAO11, no gene assigned.
- ATP + CoA + Dodecanoate (n-C12:0) → AMP + Dodecanoyl-CoA (n-C12:0CoA) + Diphosphate in the cytosol. Long-Chain-Fatty-Acid Coenzyme A Ligase, encoded by k141_16_4 or k141_19_46 or k141_28_295 or k141_28_358 or k141_28_481.
- H2O + Pentanoyl-CoA → CoA + H+ + Pentanoate in the cytosol. Fatty acid CoA thioesterase  pentanoate, encoded by k141_7_57.
- ATP + CoA + Pentanoate → AMP + Diphosphate + Pentanoyl-CoA in the cytosol. Fatty acid  CoA ligase  pentanoate, no gene assigned.
- H2O + Heptanoyl-COA → CoA + H+ + Heptanoate in the cytosol. Fatty acid CoA thioesterase  heptanoate, encoded by k141_7_57.
- ATP + CoA + Heptanoate → AMP + Heptanoyl-COA + Diphosphate in the cytosol. Acyl-CoA synthetase (7:0), encoded by k141_16_4.

Genes: k141_2_55, k141_7_57, k141_16_4, k141_19_46, k141_28_295, k141_28_358, k141_28_481, k141_5_197, k141_5_195, k141_5_196

Subsystem: Fatty Acid Metabolism